# Cardiolipin Biosynthesis CL(22:6(4Z,7Z,10Z,13Z,16Z,19Z)/16:0/18:4(6Z,9Z,12Z,15Z)/22:5(7Z,10Z,13Z,16Z,19Z)) (PW236026)

Organism: Homo sapiens
Category: Metabolic

## Summary
Cardiolipin (CL) is an important component of the inner mitochondrial membrane where it constitutes about 20% of the total lipid composition. It is essential for the optimal function of numerous enzymes that are involved in mitochondrial energy metabolism (Wikipedia). Cardiolipin biosynthesis occurs mainly in the mitochondria, but there also exists an alternative synthesis route for CDP-diacylglycerol that takes place in the endoplasmic reticulum. This second route may supplement this pathway. All membrane-localized enzymes are coloured dark green in the image. First, dihydroxyacetone phosphate (or glycerone phosphate) from glycolysis is used by the cytosolic enzyme glycerol-3-phosphate dehydrogenase [NAD(+)] to synthesize sn-glycerol 3-phosphate. Second, the mitochondrial outer membrane enzyme glycerol-3-phosphate acyltransferase esterifies an acyl-group to the sn-1 position of sn-glycerol 3-phosphate to form 1-acyl-sn-glycerol 3-phosphate (lysophosphatidic acid or LPA). Third, the enzyme 1-acyl-sn-glycerol-3-phosphate acyltransferase converts LPA into phosphatidic acid (PA or 1,2-diacyl-sn-glycerol 3-phosphate) by esterifying an acyl-group to the sn-2 position of the glycerol backbone. PA is then transferred to the inner mitochondrial membrane to continue cardiolipin synthesis. Fourth, magnesium-dependent phosphatidate cytidylyltransferase catalyzes the conversion of PA into CDP-diacylglycerol. Fifth, CDP-diacylglycerol--glycerol-3-phosphate 3-phosphatidyltransferase synthesizes phosphatidylglycerophosphate (PGP). Sixth, phosphatidylglycerophosphatase and protein-tyrosine phosphatase dephosphorylates PGP to form phosphatidylglycerol (PG). Last, cardiolipin synthase catalyzes the synthesis of cardiolipin by transferring a phosphatidyl group from a second CDP-diacylglycerol to PG. It requires a divalent metal cation cofactor.

## Reactions among these elements
1. Cytidine triphosphate + PA(22:6(4Z,7Z,10Z,13Z,16Z,19Z)/16:0) => Pyrophosphate + CDP-DG(22:6(4Z,7Z,10Z,13Z,16Z,19Z)/16:0); catalysed by Phosphatidate cytidylyltransferase 2 (CDS2)
2. Dihydroxyacetone phosphate + NADH => Glycerol 3-phosphate + NAD; catalysed by Glycerol-3-phosphate dehydrogenase [NAD(+)], cytoplasmic (GPD1)
3. CDP-DG(22:6(4Z,7Z,10Z,13Z,16Z,19Z)/16:0) + Glycerol 3-phosphate => PGP(22:6(4Z,7Z,10Z,13Z,16Z,19Z)/16:0) + Cytidine monophosphate; catalysed by CDP-diacylglycerol--glycerol-3-phosphate 3-phosphatidyltransferase, mitochondrial (PGS1)
4. Docosahexaenoyl-CoA + Glycerol 3-phosphate => Coenzyme A + LysoPA(22:6(4Z,7Z,10Z,13Z,16Z,19Z)/0:0); catalysed by Glycerol-3-phosphate acyltransferase (GPAM)

## Proteins
Glycerol-3-phosphate dehydrogenase [NAD(+)], cytoplasmic (GPD1, P21695); 1-Acyl-sn-glycerol-3-phosphate acyltransferase epsilon (AGPAT5, Q9NUQ2); Phosphatidate cytidylyltransferase 2 (CDS2, O95674); CDP-diacylglycerol--glycerol-3-phosphate 3-phosphatidyltransferase, mitochondrial (PGS1, Q32NB8); Phosphatidylglycerophosphatase and protein-tyrosine phosphatase 1 (PTPMT1, Q8WUK0); Cardiolipin synthase (CRLS1, Q9UJA2); Glycerol-3-phosphate acyltransferase

## Genes in the diagram
GPAM

## Metabolites
CDP-DG(22:6(4Z,7Z,10Z,13Z,16Z,19Z)/16:0); Coenzyme A; Cytidine monophosphate; Cytidine triphosphate; Dihydroxyacetone phosphate; Docosahexaenoyl-CoA; Glycerol 3-phosphate; Hydrogen Ion; LysoPA(22:6(4Z,7Z,10Z,13Z,16Z,19Z)/0:0); NAD; NADH; PA(22:6(4Z,7Z,10Z,13Z,16Z,19Z)/16:0); PG(16:0/16:0); PGP(22:6(4Z,7Z,10Z,13Z,16Z,19Z)/16:0); Phosphate; Pyrophosphate; Water

## References
PMID 16678169, PMID 21173190, PMID 22409430, PMID 18238778